De Novo Triacylglycerol Biosynthesis TG(21:0/18:0/i-12:0) (SMP0035421, PW036323)

Organism: Homo sapiens
Category: Metabolic

Steps
1. NADH + Dihydroxyacetone phosphate + Hydrogen Ion => NAD + Glycerol 3-phosphate; catalysed by Glycerol-3-phosphate dehydrogenase [NAD(+)], cytoplasmic (GPD1)
2. Heneicosanoyl-CoA + Glycerol 3-phosphate => Coenzyme A + LPA(21:0/0:0); catalysed by Glycerol-3-phosphate acyltransferase 1, mitochondrial (GPAM)
3. Stearoyl-CoA + LPA(21:0/0:0) => Coenzyme A + PA(21:0/18:0); catalysed by 1-acyl-sn-glycerol-3-phosphate acyltransferase alpha (AGPAT1)
4. Water + PA(21:0/18:0) => DG(21:0/18:0/0:0) + Phosphate; catalysed by Phosphatidate phosphatase LPIN1 (LPIN1)
5. Isododecanoyl-CoA + DG(21:0/18:0/0:0) => Coenzyme A + TG(21:0/18:0/i-12:0); catalysed by Diacylglycerol O-acyltransferase 1 (DGAT1)

Linked pathways
Glycolysis via Dihydroxyacetone phosphate

Proteins
Glycerol-3-phosphate acyltransferase 1, mitochondrial (GPAM, Q9HCL2); Glycerol-3-phosphate dehydrogenase [NAD(+)], cytoplasmic (GPD1, P21695); 1-acyl-sn-glycerol-3-phosphate acyltransferase alpha (AGPAT1, Q99943); Diacylglycerol O-acyltransferase 1 (DGAT1, O75907); Phosphatidate phosphatase LPIN1 (LPIN1, Q14693)

Metabolites
Coenzyme A; DG(21:0/18:0/0:0); Dihydroxyacetone phosphate; Glycerol 3-phosphate; Heneicosanoyl-CoA; Hydrogen Ion; Isododecanoyl-CoA; LPA(21:0/0:0); NAD; NADH; PA(21:0/18:0); Phosphate; Stearoyl-CoA; TG(21:0/18:0/i-12:0); Water

Summary
A triglyceride (TG, triacylglycerol, TAG, or triacylglyceride) is an ester derived from glycerol and three fatty acids. Triglycerides are the main constituents of body fat in humans and other animals, as well as vegetable fat. They are also present in the blood to enable the bidirectional transference of adipose fat and blood glucose from the liver, and are a major component of human skin oils. (Wikipedia) De novo biosynthesis of triglycerides is also known as the phosphatidic acid pathway, and it is mainly associated with the liver and adipose tissue. All membrane-localized enzymes are coloured dark green in the image. First, dihydroxyacetone phosphate (or glycerone phosphate) from glycolysis is used by the cytosolic enzyme glycerol-3-phosphate dehydrogenase [NAD(+)] to synthesize sn-glycerol 3-phosphate. Second, the mitochondrial outer membrane enzyme glycerol-3-phosphate acyltransferase esterifies an acyl-group to the sn-1 position of sn-glycerol 3-phosphate to form 1-acyl-sn-glycerol 3-phosphate (lysophosphatidic acid or LPA). The next three steps are localized to the endoplasmic reticulum membrane. The enzyme 1-acyl-sn-glycerol-3-phosphate acyltransferase converts LPA into phosphatidic acid (1,2-diacyl-sn-glycerol 3-phosphate) by esterifying an acyl-group to the sn-2 position of the glycerol backbone. Next, magnesium-dependent phosphatidate phosphatase catalyzes the conversion of phosphatidic acid into diacylglycerol. Last, the enzyme diacylglycerol O-acyltransferase synthesizes triacylglycerol from diacylglycerol and a fatty acyl-CoA.

References
PMID 18238778, PMID 21873652, PMID 16214399, PMID 8944226, PMID 24549054, PMID 7772607, PMID 14702039, PMID 17974005